Cardiolipin Biosynthesis CL(i-12:0/18:2(9Z,11Z)/i-19:0/a-17:0) (SMP0049359, PW050267)

Organism: Homo sapiens
Category: Disease

Description
Cardiolipin (CL) is an important component of the inner mitochondrial membrane where it constitutes about 20% of the total lipid composition. It is essential for the optimal function of numerous enzymes that are involved in mitochondrial energy metabolism. (Wikipedia) Cardiolipin biosynthesis occurs mainly in the mitochondria, but there also exists an alternative synthesis route for CDP-diacylglycerol that takes place in the endoplasmic reticulum. This second route may supplement this pathway. All membrane-localized enzymes are coloured dark green in the image. First, dihydroxyacetone phosphate (or glycerone phosphate) from glycolysis is used by the cytosolic enzyme glycerol-3-phosphate dehydrogenase [NAD(+)] to synthesize sn-glycerol 3-phosphate. Second, the mitochondrial outer membrane enzyme glycerol-3-phosphate acyltransferase esterifies an acyl-group to the sn-1 position of sn-glycerol 3-phosphate to form 1-acyl-sn-glycerol 3-phosphate (lysophosphatidic acid or LPA). Third, the enzyme 1-acyl-sn-glycerol-3-phosphate acyltransferase converts LPA into phosphatidic acid (PA or 1,2-diacyl-sn-glycerol 3-phosphate) by esterifying an acyl-group to the sn-2 position of the glycerol backbone. PA is then transferred to the inner mitochondrial membrane to continue cardiolipin synthesis. Fourth, magnesium-dependent phosphatidate cytidylyltransferase catalyzes the conversion of PA into CDP-diacylglycerol. Fifth, CDP-diacylglycerol--glycerol-3-phosphate 3-phosphatidyltransferase synthesizes phosphatidylglycerophosphate (PGP). Sixth, phosphatidylglycerophosphatase and protein-tyrosine phosphatase dephosphorylates PGP to form phosphatidylglycerol (PG). Last, cardiolipin synthase catalyzes the synthesis of cardiolipin by transferring a phosphatidyl group from a second CDP-diacylglycerol to PG. It requires a divalent metal cation cofactor. Newly synthesized cardiolipins undergo remodeling, a process carried out by the enzyme tafazzin. A mutated tafazzin gene disrupts this post-synthetic remodeling and causes Barth syndrome (BTHS), an X-linked human disease (PMID: 16973164). BTHS patients seem to lack acyl specificity and consequently, many potential cardiolipin species can exist (PMID: 16226238).

Proteins
Phosphatidate cytidylyltransferase 2 (CDS2, O95674); Cardiolipin synthase (CRLS1, Q9UJA2); CDP-diacylglycerol--glycerol-3-phosphate 3-phosphatidyltransferase, mitochondrial (PGS1, Q32NB8); Glycerol-3-phosphate acyltransferase 1, mitochondrial (GPAM, Q9HCL2); Glycerol-3-phosphate dehydrogenase [NAD(+)], cytoplasmic (GPD1, P21695); Phosphatidylglycerophosphatase and protein-tyrosine phosphatase 1 (PTPMT1, Q8WUK0); 1-acyl-sn-glycerol-3-phosphate acyltransferase epsilon (AGPAT5, Q9NUQ2)

Metabolites
(9Z,11Z)-Octadecadienoyl-CoA; CDP-DG(i-12:0/18:2(9Z,11Z)); CDP-DG(i-19:0/a-17:0); CL(i-12:0/18:2(9Z,11Z)/i-19:0/a-17:0); Coenzyme A; Cytidine monophosphate; Cytidine triphosphate; Dihydroxyacetone phosphate; Glycerol 3-phosphate; Hydrogen Ion; Isododecanoyl-CoA; LPA(i-12:0/0:0); NAD; NADH; PA(i-12:0/18:2(9Z,11Z)); PG(i-12:0/18:2(9Z,11Z)); PGP(i-12:0/18:2(9Z,11Z)); Phosphate; Pyrophosphate; Water

Reactions and transport
1. NADH + Dihydroxyacetone phosphate + Hydrogen Ion => NAD + Glycerol 3-phosphate; catalysed by Glycerol-3-phosphate dehydrogenase [NAD(+)], cytoplasmic (GPD1)
2. Isododecanoyl-CoA + Glycerol 3-phosphate => Coenzyme A + LPA(i-12:0/0:0); catalysed by Glycerol-3-phosphate acyltransferase 1, mitochondrial (GPAM)
3. LPA(i-12:0/0:0) + (9Z,11Z)-Octadecadienoyl-CoA => Coenzyme A + PA(i-12:0/18:2(9Z,11Z)); catalysed by 1-acyl-sn-glycerol-3-phosphate acyltransferase epsilon (AGPAT5)
4. Cytidine triphosphate + PA(i-12:0/18:2(9Z,11Z)) => CDP-DG(i-12:0/18:2(9Z,11Z)) + Pyrophosphate; catalysed by Phosphatidate cytidylyltransferase 2 (CDS2); EC 2.7.7.41
5. CDP-DG(i-12:0/18:2(9Z,11Z)) + Glycerol 3-phosphate => Cytidine monophosphate + PGP(i-12:0/18:2(9Z,11Z)); catalysed by CDP-diacylglycerol--glycerol-3-phosphate 3-phosphatidyltransferase, mitochondrial (PGS1); EC 2.7.8.5
6. PGP(i-12:0/18:2(9Z,11Z)) + Water => PG(i-12:0/18:2(9Z,11Z)) + Phosphate; catalysed by Phosphatidylglycerophosphatase and protein-tyrosine phosphatase 1 (PTPMT1)
7. CDP-DG(i-19:0/a-17:0) + PG(i-12:0/18:2(9Z,11Z)) => Cytidine monophosphate + CL(i-12:0/18:2(9Z,11Z)/i-19:0/a-17:0); catalysed by Cardiolipin synthase (CRLS1)

Linked pathways
Glycolysis via Dihydroxyacetone phosphate

References
PMID 16678169, PMID 21173190, PMID 22409430, PMID 18238778, PMID 16460752, PMID 24549054, PMID 7772607, PMID 14702039, PMID 17974005